AUG15_reduced_model_CF_ZeLa_P2_Bio148 (LewisLabUCSD/iCHO3K): GLYCINE, SERINE, ALANINE AND THREONINE METABOLISM
Organism: an organism or community that the file does not name
14 reactions and 17 genes.

1. Aldose reductase (ALR), EC 1.2.1.19, 1.2.1.23, 1.2.1.49
   h2o + NADP+ + methylglyoxal -> 2 H+ + NADPH + pyruvate  (cytosol)
   Genes: Akr1b1

2. L-Serine:pyruvate aminotransferase Glycine, serine and threonine metabolism EC:2.6.1.51 (r0160)
   pyruvate + l-serine -> l-alanine + hydroxypyruvate  (cytosol)
   Genes: Agxt

3. p-cumic alcohol:NAD+ oxidoreductase Glycine, serine and threonine metabolism EC:1.2.1.8 (BETALDHx)
   h2o + NAD+ + betaine aldehyde <-> 2 H+ + NADH + glycine betaine  (cytosol)
   Genes: Aldh7a1 or Aldh9a1

4. p-Cumic alcohol:NADP+ oxidoreductase Glycine, serine and threonine metabolism EC:1.2.1.8 (r0553)
   h2o + NADP+ + betaine aldehyde <-> 2 H+ + NADPH + glycine betaine  (cytosol)
   Genes: Aldh7a1

5. glycine hydroxymethyltransferase, reversible, mitochondrial (GHMT2rm), EC 2.1.2.1
   5,6,7,8-tetrahydrofolate + l-serine <-> glycine + h2o + 5,10-methylenetetrahydrofolate  (mitochondrion)
   Genes: Shmt2 or Shmt1

6. 5-aminolevulinate synthase (ALASm), EC 2.3.1.37
   glycine + H+ + succinyl-coa -> CoA + co2 + 5-amino-4-oxopentanoate  (mitochondrion)
   Genes: Alas2 or Alas1

7. glycine-cleavage complex (lipoylprotein), mitochondrial (GCCam), EC 1.4.4.2
   glycine + H+ + lipoylprotein s2x <-> co2 + s aminomethyldihydrolipoylprotein ch6ns2x  (mitochondrion)
   Genes: Gldc and (Gcsh or LOC100756550)

8. glycine-cleavage complex (lipoylprotein) irreversible, mitochondrial (GCCbim), EC 2.1.2.10
   5,6,7,8-tetrahydrofolate + s aminomethyldihydrolipoylprotein ch6ns2x -> ammonium + 5,10-methylenetetrahydrofolate + dihydrolipolprotein h2s2x  (mitochondrion)
   Genes: Amt and (Gcsh or LOC100756550)

9. glycine-cleavage complex (lipoylprotein), mitochondrial (GCCcm), EC 1.8.1.4
   NAD+ + dihydrolipolprotein h2s2x <-> H+ + NADH + lipoylprotein s2x  (mitochondrion)
   Genes: Dld or LOC100774281

10. phosphoglycerate dehydrogenase (PGCD), EC 1.1.1.95
   NAD+ + 3-phospho-d-glycerate -> H+ + NADH + 3-phosphohydroxypyruvate  (cytosol)
   Genes: Phgdh

11. phosphoserine transaminase (PSERT), EC 2.6.1.52
   l-glutamate(1-) + 3-phosphohydroxypyruvate -> 2-oxoglutarate + o-phospho-l-serine  (cytosol)
   Genes: Psat1

12. phosphoserine phosphatase (L-serine) (PSP_L), EC 3.1.3.3
   h2o + o-phospho-l-serine -> phosphate + l-serine  (cytosol)
   Genes: Psph

13. glycine hydroxymethyltransferase, reversible (GHMT2r), EC 2.1.2.1
   l-serine + 5,6,7,8-tetrahydrofolate <-> h2o + glycine + 5,10-methylenetetrahydrofolate  (cytosol)
   Genes: Shmt1

14. dihydrolipoamide dehydrogenase (GCC2cm), EC 1.8.1, 1.8.1.4
   NAD+ + dihydrolipoamide c8h17nos2 <-> H+ + NADH + lipoamide c8h15nos2  (mitochondrion)
   Genes: Dld and (Gcsh or LOC100756550)

Genes: Alas2, Alas1, Akr1b1, Aldh7a1, Aldh9a1, Gldc, Gcsh, LOC100756550, Amt, Dld, LOC100774281, Shmt1, Shmt2, Phgdh, Psat1, Psph, Agxt